One subsystem of Escherichia_albertii_Metacyc (JunGeng/Microbiota-D3), a genome-scale metabolic model of Escherichia albertii: 6 reactions and 8 genes.

1. isocitrate lyase, EC 4.1.3.1
   D-threo-isocitrate <-> glyoxylate + succinate  (system)
   Genes: WP_000857849.1

2. malate synthase;malate synthase G;Malate synthase G GlcB;malate synthase A, EC 2.3.3.9
   acetyl-CoA + glyoxylate + H2O -> coenzyme A + (S)-malate + H+  (system)
   Genes: WP_044708085.1 or WP_113623010.1

3. malate dehydrogenase;malate dehydrogenase (NAD-linked);malate dehydrogenase (NAD), EC 1.1.1.37
   (S)-malate + NAD+ <-> NADH + oxaloacetate + H+  (system)
   Genes: mdh

4. citrate synthase, EC 2.3.3.16, 2.3.3.1
   acetyl-CoA + oxaloacetate + H2O -> citrate + coenzyme A + H+  (system)
   Genes: prpC or WP_059225620.1

5. citrate hydro-lyase;citrate dehydratase;citrate hydro-lyase (cis-aconitate-forming);aconitase;aconitate hydratase;Cytoplasmic aconitate hydratase
   citrate <-> cis-aconitate + H2O  (system)
   Genes: WP_044709122.1 or WP_059228681.1

6. D-threo-isocitrate hydro-lyase (cis-aconitate-forming);aconitate hydratase;aconitase
   cis-aconitate + H2O <-> D-threo-isocitrate  (system)
   Genes: WP_044709122.1 or WP_059228681.1

Genes: WP_000857849.1, prpC, WP_059225620.1, WP_044709122.1, WP_059228681.1, WP_044708085.1, WP_113623010.1, mdh

Subsystem: glyoxylate cycle